One subsystem of AGORA2 Salmonella enterica subsp enterica serovar Agona str 46 E 09, a genome-scale metabolic model of Salmonella enterica subsp enterica serovar Agona str 46 E 09, version 2.01: 30 reactions and 33 genes.

1. 3-deoxy-D-manno-octulosonic-acid 8-phosphate synthease, reversible, EC 2.5.1.55
   D-Arabinose 5-phosphate + Water + Phosphoenolpyruvate <-> 3-Deoxy-D-manno-octulosonate 8-phosphate + hydrogenphosphate  (cytosol)
   Genes: SA46_RS19760 or SA46_RS05395
   MetaNetX MNXR3176

2. 3-deoxy-manno-octulosonate-8-phosphatase, EC 3.1.3.45
   Water + 3-Deoxy-D-manno-octulosonate 8-phosphate -> 3-Deoxy-D-manno-2-octulosonate + hydrogenphosphate  (cytosol)
   Genes: SA46_RS09485
   MetaNetX MNXR3175

3. 3-deoxy-manno-octulosonate cytidylyltransferase, EC 2.7.7.38
   CTP + 3-Deoxy-D-manno-2-octulosonate -> CMP-3-deoxy-D-manno-octulosonate + Diphosphate  (cytosol)
   Genes: (SA46_RS14955 or WP_000011576.1) or (SA46_RS26570 or WP_000922422.1)
   MetaNetX MNXR69298

4. 3-deoxy-D-manno-octulosonic acid transferase, EC 2.4.99.13
   CMP-3-deoxy-D-manno-octulosonate + KDO-lipid IV(A) <-> CMP + proton + KDO(2)-lipid IV(A)  (cytosol)
   MetaNetX MNXR3620

5. Endotoxin Synthesis (lauroyl transferase), EC 2.3.1.-
   Dodecanoyl-ACP (n-C12:0ACP) + KDO(2)-lipid IV(A) -> acyl carrier protein + KDO(2)-lipid IV(A) with laurate  (cytosol)
   Genes: WP_000163972.1 or SA46_RS10220 or SA46_RS26110 or SA46_RS16155
   MetaNetX MNXR37169

6. Endotoxin Synthesis (myristoyl transferase), EC 2.3.1.-
   KDO(2)-lipid IV(A) with laurate + Myristoyl-ACP (n-C14:0ACP) -> acyl carrier protein + KDO(2)-lipid (A)  (cytosol)
   Genes: WP_000448398.1
   MetaNetX MNXR26675

7. heptosyltransferase I (LPS core synthesis), EC 2.4.1.-
   ADP-L-glycero-D-manno-heptose + KDO(2)-lipid (A) -> ADP + proton + heptosyl-kdo2-lipidA  (cytosol)
   Genes: SA46_RS27285
   MetaNetX MNXR2941

8. heptosyltransferase II (LPS core synthesis), EC 2.4.1.-
   ADP-L-glycero-D-manno-heptose + heptosyl-kdo2-lipidA -> ADP + proton + heptosyl-heptosyl-kdo2-lipidA  (cytosol)
   Genes: SA46_RS27290
   MetaNetX MNXR2942

9. LPS heptose kinase I (LPS core synthesis), EC 2.7.1.166
   ATP + heptosyl-heptosyl-kdo2-lipidA -> ADP + proton + phospho-heptosyl-heptosyl-kdo2-lipidA  (cytosol)
   Genes: SA46_RS27245
   MetaNetX MNXR69227

10. heptosyltransferase III (LPS core synthesis), EC 2.4.1.-
   ADP-L-glycero-D-manno-heptose + phospho-heptosyl-heptosyl-kdo2-lipidA -> ADP + proton + heptosyl-phospho-heptosyl-heptosyl-kdo2-lipidA  (cytosol)
   Genes: SA46_RS27235
   MetaNetX MNXR83108

11. LPS heptose kinase II (LPS core synthesis), EC 2.7.1.167
   ATP + heptosyl-phospho-heptosyl-heptosyl-kdo2-lipidA -> ADP + proton + phospho-heptosyl-phospho-heptosyl-heptosyl-kdo2-lipidA  (cytosol)
   Genes: SA46_RS27265
   MetaNetX MNXR69228

12. 3-deoxy-D-manno-octulosonic acid transferase III (LPS core biosynthesis), EC 2.4.99.12
   CMP-3-deoxy-D-manno-octulosonate + phospho-heptosyl-phospho-heptosyl-heptosyl-kdo2-lipidA -> CMP + proton + kdo-phospho-heptosyl-phospho-heptosyl-heptosyl-kdo2-lipidA  (cytosol)
   Genes: SA46_RS27270
   MetaNetX MNXR69478

13. rhamnosyltransferase I (LPS core biosynthesis), EC 2.4.1.-
   dTDP-L-rhamnose + kdo-phospho-heptosyl-phospho-heptosyl-heptosyl-kdo2-lipidA -> dTDP + proton + inner core oligosaccharide lipid A (E coli)  (cytosol)
   MetaNetX MNXR94267

14. glucosyltransferase I (LPS core synthesis), EC 2.4.1.-
   inner core oligosaccharide lipid A (E coli) + UDPglucose -> glucosyl-inner core oligosaccharide lipid A + proton + UDP  (cytosol)
   Genes: SA46_RS27240
   MetaNetX MNXR94192

15. galactosyltransferase I (LPS core synthesis), EC 2.4.1.-
   glucosyl-inner core oligosaccharide lipid A + UDPglucose -> galactosyl-glucosyl-inner core oligosaccharide lipid A + proton + UDP  (cytosol)
   Genes: SA46_RS27250
   MetaNetX MNXR69104

16. glucosyltransferase II (LPS core synthesis), EC 2.4.1.-
   galactosyl-glucosyl-inner core oligosaccharide lipid A + UDPglucose -> glucosyl-galactosyl-glucosyl-inner core oligosaccharide lipid A + proton + UDP  (cytosol)
   MetaNetX MNXR69158

17. glucosyltransferase III (LPS core synthesis), EC 2.4.1.-
   glucosyl-galactosyl-glucosyl-inner core oligosaccharide lipid A + UDPglucose -> glucosyl-glucosyl-galactosyl-glucosyl-inner core oligosaccharide lipid A + proton + UDP  (cytosol)
   MetaNetX MNXR69159

18. heptosyltransferase IV (LPS core synthesis), EC 2.4.1.56
   ADP-L-glycero-D-manno-heptose + glucosyl-glucosyl-galactosyl-glucosyl-inner core oligosaccharide lipid A -> ADP + core oligosaccharide lipid A + proton  (cytosol)
   Genes: SA46_RS27275
   MetaNetX MNXR83109

19. 3-deoxy-D-manno-octulosonic acid transferase, EC 2.4.99.12
   CMP-3-deoxy-D-manno-octulosonate + 2,3,23-Tetrakis(beta-hydroxymyristoyl)-D-glucosaminyl-1,6-beta-D-glucosamine 1,4-bisphosphate -> CMP + proton + KDO-lipid IV(A)  (cytosol)
   MetaNetX MNXR3619

20. sedoheptulose 7-phosphate isomerase (reversible), EC 5.3.1.-
   Sedoheptulose 7-phosphate <-> D-Glycero-D-manno-heptose 7-phosphate  (cytosol)
   MetaNetX MNXR19002

21. D-glycero-D-manno-heptose 7-phosphate kinase, EC 2.7.1.167, 2.7.7.70
   ATP + D-Glycero-D-manno-heptose 7-phosphate -> ADP + D-Glycero-D-manno-heptose 1,7-bisphosphate + proton  (cytosol)
   MetaNetX MNXR58824

22. D-glycero-D-manno-heptose 1,7-bisphosphate phosphatase, EC 3.1.3.82, 3.1.3.83
   D-Glycero-D-manno-heptose 1,7-bisphosphate + Water -> D-Glycero-D-manno-heptose 1-phosphate + hydrogenphosphate  (cytosol)
   Genes: SA46_RS26445 or WP_000830109.1
   MetaNetX MNXR2786

23. D-glycero-D-manno-hepose 1-phosphate adenyltransferase, EC 2.7.1.167, 2.7.7.70
   ATP + D-Glycero-D-manno-heptose 1-phosphate + proton -> ADP-D-glycero-D-manno-heptose + Diphosphate  (cytosol)
   MetaNetX MNXR74523

24. ADP-D-glycero-D-manno-heptose epimerase, EC 5.1.3.20
   ADP-D-glycero-D-manno-heptose -> ADP-L-glycero-D-manno-heptose  (cytosol)
   Genes: SA46_RS27295
   MetaNetX MNXR74422

25. dTDP-4-dehydrorhamnose reductase, reversible, EC 1.1.1.133
   dTDP-4-dehydro-6-deoxy-L-mannose(2-) + proton + Nicotinamide adenine dinucleotide phosphate - reduced <-> dTDP-L-rhamnose + Nicotinamide adenine dinucleotide phosphate  (cytosol)
   Genes: SA46_RS16305 or SA46_RS16305
   MetaNetX MNXR69950

26. UDP-3-O-acetylglucosamine deacetylase, EC 3.5.1.108
   Water + UDP-3-O-(3-hydroxytetradecanoyl)-N-acetylglucosamine -> Acetate + UDP-3-O-(3-hydroxytetradecanoyl)-D-glucosamine  (cytosol)
   Genes: SA46_RS19980 or WP_000595487.1
   MetaNetX MNXR56025

27. UDP-3-O-(3-hydroxymyristoyl)glucosamine acyltransferase, EC 2.3.1.191
   (R)-3-Hydroxytetradecanoyl-[acyl-carrier protein] + UDP-3-O-(3-hydroxytetradecanoyl)-D-glucosamine -> acyl carrier protein + proton + UDP-2,3-bis(3-hydroxytetradecanoyl)glucosamine  (cytosol)
   Genes: SA46_RS26550
   MetaNetX MNXR38093

28. Lipid A disaccaride synthase, EC 2.4.1.182
   2,3-Bis(3-hydroxytetradecanoyl)-beta-D-glucosaminyl 1-phosphate + UDP-2,3-bis(3-hydroxytetradecanoyl)glucosamine -> proton + Lipid A Disaccharide + UDP  (cytosol)
   Genes: WP_000741214.1 or SA46_RS26535
   MetaNetX MNXR55674

29. Tetraacyldisaccharide 4kinase, EC 2.7.1.130
   ATP + Lipid A Disaccharide -> ADP + proton + 2,3,23-Tetrakis(beta-hydroxymyristoyl)-D-glucosaminyl-1,6-beta-D-glucosamine 1,4-bisphosphate  (cytosol)
   Genes: WP_000561696.1 or SA46_RS14940
   MetaNetX MNXR5010

30. UDP-sugar hydrolase, EC 3.6.1.45
   Water + UDP-2,3-bis(3-hydroxytetradecanoyl)glucosamine -> 2 proton + 2,3-Bis(3-hydroxytetradecanoyl)-beta-D-glucosaminyl 1-phosphate + UMP  (cytosol)
   Genes: SA46_RS12545
   MetaNetX MNXR5314

Genes: SA46_RS27295, WP_000163972.1, SA46_RS10220, SA46_RS26110, SA46_RS16155, WP_000448398.1, SA46_RS27250, SA46_RS27240, SA46_RS26445, WP_000830109.1, SA46_RS27245, SA46_RS27265, SA46_RS27285, SA46_RS27290, SA46_RS27235, SA46_RS27275, SA46_RS14955, WP_000011576.1, SA46_RS26570, WP_000922422.1, SA46_RS09485, SA46_RS19760, SA46_RS05395, WP_000741214.1, SA46_RS26535, SA46_RS27270, SA46_RS16305, WP_000561696.1, SA46_RS14940, SA46_RS26550, SA46_RS19980, WP_000595487.1, SA46_RS12545

Subsystem: Lipopolysaccharide biosynthesis